Exchange and demand reactions in Bacillus subtilis subsp. subtilis str. 168
Subsystem of iBsu1147_modify (tibbdc/ecBSU1), a genome-scale metabolic model of Bacillus subtilis subsp. subtilis str. 168. It holds 254 reactions.

Boundary reactions, extracellular space, both ways: H2O, extracellular; Orthophosphate, extracellular; CO2, extracellular; NH3, extracellular; Sulfate, extracellular; Calcium, extracellular; H+, extracellular; Potassium, extracellular; D-Glucose, extracellular; Magnesium, extracellular; Sodium, extracellular; Fe3+, extracellular.
Boundary reactions, extracellular space, enters the system: Oxygen, extracellular.
Boundary reactions, extracellular space, leaves the system: Pyrophosphate, extracellular; AMP, extracellular; Pyruvate, extracellular; L-Glutamate, extracellular; 2-Oxoglutarate, extracellular; Heme, extracellular; Acetate, extracellular; Manganese, extracellular; Glycine, extracellular; Zinc, extracellular; L-Alanine, extracellular; Succinate, extracellular; L-Lysine, extracellular; Glyoxylate, extracellular; L-Aspartate, extracellular; CMP, extracellular; Formate, extracellular; L-Arginine, extracellular; L-Glutamine, extracellular; L-Serine, extracellular; Copper2, extracellular; L-Methionine, extracellular; Phosphoenolpyruvate, extracellular; L-Ornithine, extracellular; L-Tryptophan, extracellular; L-Tyrosine, extracellular; Urea, extracellular; Nitrite, extracellular; Sucrose, extracellular; sn-Glycerol 3-phosphate, extracellular; D-Fructose, extracellular; L-Cysteine, extracellular; beta-Alanine, extracellular; D-Glucose 1-phosphate, extracellular; UMP, extracellular; Uracil, extracellular; Choline, extracellular; Glycerol, extracellular; Biotin, extracellular; D-Ribose, extracellular; Fumarate, extracellular; L-Leucine, extracellular; D-Galactose, extracellular; D-Alanine, extracellular; L-Histidine, extracellular; myo-Inositol, extracellular; N-Acetyl-D-glucosamine, extracellular; GMP, extracellular; Adenine, extracellular; L-Proline, extracellular; (S)-Malate, extracellular; L-Asparagine, extracellular; Citrate, extracellular; D-Mannose, extracellular; Glycolate, extracellular; Propanoate, extracellular; Acetoacetate, extracellular; Carbamoyl phosphate, extracellular; Cobalt, extracellular; D-Xylose, extracellular; Glycogen, extracellular; L-Valine, extracellular; Glycerone, extracellular; Cellobiose, extracellular; (S)-Lactate, extracellular; L-Threonine, extracellular; Ethanolamine, extracellular; D-Glucuronate, extracellular; 3-Phospho-D-glycerate, extracellular; 2-Dehydro-3-deoxy-D-gluconate, extracellular; Maltose, extracellular; Adenosine, extracellular; Thymidine, extracellular; D-Arabinose, extracellular; D-Glutamate, extracellular; Guanine, extracellular; Lactose, extracellular; Nitrate, extracellular; Taurine, extracellular; L-Sorbose, extracellular; Chorismate, extracellular; Nicotinate, extracellular; Riboflavin, extracellular; D-Gluconic acid, extracellular; L-Arabinose, extracellular; Hypoxanthine, extracellular; N-Acetylneuraminate, extracellular; D-Mannose 6-phosphate, extracellular; Hydrogen sulfide, extracellular; Nickel, extracellular; Inosine, extracellular; Uridine, extracellular; L-Citrulline, extracellular; D-Glucosamine, extracellular; D-Galacturonate, extracellular; 4-Aminobutanoate, extracellular; 6-Phospho-D-gluconate, extracellular; Ethanolamine phosphate, extracellular; D-Glucosamine 6-phosphate, extracellular; dTMP, extracellular; Urate, extracellular; Thiamin, extracellular; Cytosine, extracellular; Xanthine, extracellular; Guanosine, extracellular; Mannitol, extracellular; L-Isoleucine, extracellular; Ethanol, extracellular; Cytidine, extracellular; L-Carnitine, extracellular; L-Cystine, extracellular; Raffinose, extracellular; (R)-Malate, extracellular; Folate, extracellular; L-Cysteate, extracellular; L-Rhamnose, extracellular; p-Benzenediol, extracellular; L-Arabitol, extracellular; Triphosphate, extracellular; Cob(II)alamin, extracellular; meso-Tartaric acid, extracellular; Deoxyadenosine, extracellular; Choline phosphate, extracellular; Phenylacetaldehyde, extracellular; 2-Phospho-D-glycerate, extracellular; D-Mannose 1-phosphate, extracellular; N-Acetyl-D-mannosamine, extracellular; D-Glucose 6-phosphate, extracellular; Hg2+, extracellular; Betaine, extracellular; Dextrin, extracellular; Lipoate, extracellular; D-Serine, extracellular; D-Sorbitol, extracellular; D-Glucarate, extracellular; D-Methionine, extracellular; Pantothenate, extracellular; D-Galactarate, extracellular; Deoxycytidine, extracellular; Choline sulfate, extracellular; Adenosine 2'-phosphate, extracellular; 2-Phosphoglycolate, extracellular; phosphoserine, extracellular; 6-Deoxy-L-galactose, extracellular; L-Gulono-1,4-lactone, extracellular; Thiamin monophosphate, extracellular; alpha,alpha-Trehalose, extracellular; 4-Trimethylammoniobutanoate, extracellular; 3'-AMP, extracellular; 3'-UMP, extracellular.
Boundary reactions, extracellular space, leaves the system: Cadmium, extracellular; Cys-Gly, extracellular; Salicin, extracellular; D-Allose, extracellular; Puromycin, extracellular; Galactitol, extracellular; L-Glucitol, extracellular; Palatinose, extracellular; Xanthosine, extracellular; Deoxyribose, extracellular; Maltotriose, extracellular; 5-Oxoproline, extracellular; Thioglycolate, extracellular; Salicyl alcohol, extracellular; Allantoin, extracellular; 2',3'-Cyclic AMP, extracellular; 2',3'-Cyclic CMP, extracellular; 2',3'-Cyclic UMP, extracellular; Trimetaphosphate, extracellular; D-O-Phosphoserine, extracellular; Uridine 2'-phosphate, extracellular; (R,R)-Butane-2,3-diol, extracellular; 5-Methylthio-D-ribose, extracellular; Cytidine 2'-phosphate, extracellular; D-Mannosamine, extracellular; Methyl beta-D-galactoside, extracellular; 2-Hydroxyethanesulfonate, extracellular; Phenethylamine, extracellular; D-Fructose 6-phosphate, extracellular; Melibiose, extracellular; Vitamin B12, extracellular; 3'-CMP, extracellular; L-Arginine phosphate, extracellular; Arbutin, extracellular; Guanosine 3'-phosphate, extracellular; Ferrichrome, extracellular; Ectoine, extracellular; Molybdate, extracellular; 2-Deoxy-D-glucose 6-phosphate, extracellular; D-Psicose, extracellular; Lead, extracellular; Arsenite, extracellular; Ferroxamine, extracellular; Gentiobiose, extracellular; L-Djenkolic acid, extracellular; Amygdalin, extracellular; Stachydrine, extracellular; Methanesulfonic acid, extracellular; Crotono-betaine, extracellular; Butyro-betaine, extracellular; 2-(beta-D-Glucosyl)-sn-glycerol, extracellular; L-Threonine O-3-phosphate, extracellular; Sulfoacetate, extracellular; Fe2+, extracellular; Arsenic acid, extracellular; MOPS, extracellular; Lanthionine, extracellular; hexanesulfonate, extracellular; ethanesulfonate, extracellular; Gly-Gln, extracellular; gly-asn-L, extracellular; ala-L-Thr-L, extracellular; Ala-Leu, extracellular; Ala-His, extracellular; L-alanylglycine, extracellular; ala-L-glu-L, extracellular; Ala-Gln, extracellular; gly-pro-L, extracellular; gly-asp-L; met-L-ala-L, extracellular; Gly-Met, extracellular; gly-glu-L, extracellular; ala-L-asp-L, extracellular; chromate, extracellular; butanesulfonate, extracellular; ARSENOBETAINE, extracellular; Antimonite, extracellular; 3-aminobutanoic acid, extracellular; gamma-butyrobetaine, extracellular; beta-Methylglucoside, extracellular; L-Phenylalanine, extracellular; (R,R)-Tartaric acid, extracellular; Putrescine, extracellular; Stachyose, extracellular; Butanoic acid, extracellular; 2-Deoxy-5-keto-D-gluconic acid, extracellular; meso-2,3-butanediol, extracellular; Acetoin, extracellular; (S)-acetoin, extracellular; D-chiro-Inositol, extracellular; Scyllo-inositol, extracellular.